SRR9275513.asm1 (Gibbons-Lab/2021_microbiome_course_data): Alternate Carbon, Levulinate Metabolism
Organism: an organism or community that the file does not name
7 reactions and 1 gene.
The model file names no subsystems; reactions are grouped by the subsystem or pathway that their identifiers have in BiGG, VMH, KEGG or MetaCyc, so a group may be only a fragment of its pathway.

- 4 Oxopentanoate + ATP + Coenzyme A → 4 Oxopentanoyl CoA + AMP + Diphosphate in the cytosol. Levulinate CoA ligase, no gene assigned.
- 4 Oxopentanoyl CoA + H+ + Nicotinamide adenine dinucleotide - reduced → 4 Hydroxypentanoyl CoA + Nicotinamide adenine dinucleotide in the cytosol. 4 Oxopentanoyl CoA 4 dehydrogenase (NAD), encoded by k141_109_17.
- 4 Hydroxypentanoyl CoA + ATP → 4 Phosphooxypentanoyl CoA + ADP + H+ in the cytosol. 4 Hydroxypentanoyl CoA kinase, no gene assigned.
- 4 Phosphooxypentanoyl CoA → 3 Pentenoyl CoA + Phosphate in the cytosol. 4 (Phosphooxy pentanoyl CoA mutase, no gene assigned.
- 3 Pentenoyl CoA ⇌ 2 Pentenoyl CoA in the cytosol. 4 (Phosphooxy pentanoyl CoA mutase, no gene assigned.
- 2 Pentenoyl CoA + H2O → 3-Hydroxypentoyl-CoA in the cytosol. 4 (Phosphooxy pentanoyl CoA mutase, no gene assigned.
- 4 Oxopentanoyl CoA + H+ + Nicotinamide adenine dinucleotide phosphate - reduced → 4 Hydroxypentanoyl CoA + Nicotinamide adenine dinucleotide phosphate in the cytosol. 4 Oxopentanoyl CoA 4 dehydrogenase (NADP), encoded by k141_109_17.